Streptomycin biosynthesis in Acinetobacter baumannii MDR-TJ
Subsystem of Path2Models BMID000000142513, a genome-scale metabolic model of Acinetobacter baumannii MDR-TJ. It holds 2 reactions and 2 genes.
The model assigns no subsystems; reactions are grouped by the KEGG pathway of their KEGG reaction, so a group may be only a fragment of its pathway. Arrows are two-way because the pipeline did not curate directions.

1. 1D-myo-Inositol 3-phosphate phosphohydrolase, EC 3.1.3.25
   H2O + 1D-myo-inositol 3-phosphate(2-) <-> myo-inositol + phosphate  (intracellular)
   Genes: ABTJ_00386

2. alpha-D-Glucose 1-phosphate 1,6-phosphomutase, EC 5.4.2.2, 5.4.2.5
   beta-D-glucose 6-phosphate(2-) <-> alpha-D-glucose 1-phosphate(2-)  (intracellular)
   Genes: ABTJ_02925

Genes: ABTJ_00386, ABTJ_02925